EMBL GEMs Bacillus testis SIT10: Pyrimidine metabolism
Organism: Bacillus testis SIT10
5 reactions and 4 genes.
The model file names no subsystems; reactions are grouped by the subsystem or pathway that their identifiers have in BiGG, VMH, KEGG or MetaCyc, so a group may be only a fragment of its pathway.

reaction | equation | compartment | EC | gene rule | PMID
DCMPDA: DCMP deaminase | DCMP + H+ + H2O <=> DUMP + Ammonium | cytosol | 3.5.4.12 | WP_050615836.1 | -
TMDS3: Thymidylate synthase (FAD dependent) | DUMP + H+ + 5,10-Methylenetetrahydrofolate + NADPH => DTMP + NADP+ + 5,6,7,8-Tetrahydrofolate | cytosol | 2.1.1.148 | WP_050613309.1 | -
PYNP1: Pyrimidine-nucleoside phosphorylase (cytosine) | Cytosine + Alpha-D-Ribose 1-phosphate => Cytidine + Phosphate | cytosol | 2.4.2.2 | WP_050615634.1 | -
ITCY: ITP:cytidine 5'-phosphotransferase | Cytidine + ITP => CMP + H+ + IDP | cytosol | 2.7.1.48 | WP_050615858.1 | -
URIK3: Uridine kinase (ITP:Uridine) | ITP + Uridine => H+ + IDP + UMP | cytosol | 2.7.1.48 | WP_050615858.1 | -